One subsystem of Path2Models BMID000000141966, a genome-scale metabolic model of Methanotorris igneus (strain DSM 5666 / JCM 11834 / Kol 5): 2 reactions and 2 genes.
The model assigns no subsystems; reactions are grouped by the KEGG pathway of their KEGG reaction, so a group may be only a fragment of its pathway. Arrows are two-way because the pipeline did not curate directions.

1. Acetyl-CoA:acetyl-CoA C-acetyltransferase, EC 2.3.1.16, 2.3.1.9
   CoA + acetoacetyl-CoA(4-) ⇌ 2 acetyl-CoA(4-)  (intracellular)
   Genes: METIG_RS07300 [Metig_1443]
   KEGG R00238

2. 4-Carboxymuconolactone carboxy-lyase, EC 4.1.1.44
   H(+) + 2-(carboxylatomethyl)-5-oxo-2,5-dihydro-2-furoate(2-) ⇌ CO(2) + 5-oxo-4,5-dihydro-2-furylacetate  (intracellular)
   Genes: MetaCyc_GIW6_427_MONOMER
   KEGG R03470

Genes: METIG_RS07300, MetaCyc_GIW6_427_MONOMER

Subsystem: Benzoate degradation